AGORA2 Yersinia enterocolitica subsp palearctica YE 149: Sphingolipid metabolism
Organism: Yersinia enterocolitica subsp palearctica YE 149
9 reactions and 11 genes.

- N-Acetyl-D-galactosaminyl-1,4-beta-N-acetylneuraminyl-2,3-alpha-D- galactosyl-1,4-beta-D-glucosylceramide + H2O <-> N-acetylneuraminate + GA2 in the cytosol. N-Acetyl-D-galactosaminyl-(N-acetylneuraminyl)-D-galactosyl-D-glucosylceramide Hydrolase, encoded by YE149_RS19655 or YE149_RS01115 or YE149_RS06455.
- beta-D-Galactosyl-1,4-beta-D-glucosylceramide + N-acetylneuraminate <-> alpha-N-acetylneuraminosyl-(2->3)-beta-D-galactosyl-(1->4)-beta-D-glucosylceramide(1-) + H2O in the cytosol. (N-Acetylneuraminyl)-D-galactosyl-D-glucosylceramide hydrolase, encoded by YE149_RS19655 or YE149_RS01115 or YE149_RS06455.
- beta-D-Galactosyl-1,4-beta-D-glucosylceramide + H2O <-> D-Galactose + D-glucosyl-N-acylsphingosine in the cytosol. beta-D-Galactosyl-1,4-beta-D-glucosylceramide galactohydrolase, encoded by YE149_RS13815.
- beta-D-Galactosyl-1,4-beta-D-glucosylceramide + H2O <-> beta D-Galactose + D-glucosyl-N-acylsphingosine in the cytosol. beta-D-Galactosyl-1,4-beta-D-glucosylceramide galactohydrolase, encoded by YE149_RS13815.
- N-acetylneuraminosyl-D-galactosyl-N-acetyl-D-galactosaminyl-(N-acetylneuraminosyl)-D-galactosyl-D-glucosylceramide dianion + H2O -> N-acetylneuraminate + ganglioside GM1 in the cytosol. Sialidase, Cytosol (Neu2), encoded by YE149_RS19655 or YE149_RS06455 or YE149_RS01115.
- N-methylethanolaminium phosphate(1-) + S-Adenosyl-L-methionine <-> Phosphodimethylethanolamine + S-Adenosyl-L-homocysteine + 2 H+ in the cytosol. S-Adenosyl-L-Methionine:Methylethanolamine Phosphate N-Methyltransferase (EC 2.1.1.103), encoded by WP_005166100.1 or WP_005157412.1 or WP_005157725.1.
- Phosphodimethylethanolamine + S-Adenosyl-L-methionine <-> S-Adenosyl-L-homocysteine + choline phosphate(1-) in the cytosol. S-Adenosyl-L-Methionine:Phosphodimethylethanolamine N-Methyltransferase (EC 2.1.1.103), encoded by WP_005157725.1 or WP_005157412.1 or WP_005166100.1.
- H2O + sphingomyelin betaine -> choline phosphate(1-) + N-acylsphingosine + H+ in the cytosol. Sphingomyelin Phosphodiesterase (EC 3.1.4.12), encoded by WP_005156343.1 or YE149_RS12070 or YE149_RS03780.
- N-acylsphingosine + Phosphatidylcholine -> diglyceride + sphingomyelin betaine in the cytosol. Sphingomyelin Synthase (Homo Sapiens), encoded by WP_005161546.1.

Genes: YE149_RS19655, YE149_RS01115, YE149_RS06455, YE149_RS13815, WP_005156343.1, YE149_RS12070, YE149_RS03780, WP_005161546.1, WP_005166100.1, WP_005157412.1, WP_005157725.1